Pathway: One carbon pool by folate - Brevundimonas sp. NIBR11
KEGG pathway bren00670
Organism: Brevundimonas sp. NIBR11 (Prokaryotes > Bacteria > Alphaproteobacteria > Brevundimonas)
Projected from a reference pathway through KEGG orthologs, so not all of it need apply to this organism.
Only part of this genome's gene assignments is listed here.
Class: Metabolism > Metabolism of cofactors and vitamins

Methionine degradation (module M00035, complete in this genome)
(1) L-Methionine => S-Adenosyl-L-methionine. Orthophosphate + Diphosphate + S-Adenosyl-L-methionine <=> ATP + L-Methionine + H2O (R00177, EC 2.5.1.6). Catalysed by S-adenosylmethionine synthetase: metK (KKHFBJBL_02853).
(2) S-Adenosyl-L-methionine => S-Adenosyl-L-homocysteine. S-Adenosyl-L-methionine + DNA cytosine <=> S-Adenosyl-L-homocysteine + 5-Methylcytosine in DNA (R04858, EC 2.1.1.37). Catalysed by DNA (cytosine-5)-methyltransferase 1: haeIIIM (KKHFBJBL_02828).
(3) S-Adenosyl-L-homocysteine => L-Homocysteine. S-Adenosyl-L-homocysteine + H2O <=> Adenosine + L-Homocysteine (R00192, EC 3.13.2.1). Catalysed by adenosylhomocysteinase: ahcY (KKHFBJBL_02680).
(4) L-Serine + L-Homocysteine => L-Cystathionine. L-Serine + L-Homocysteine <=> L-Cystathionine + H2O (R01290, EC 4.2.1.22). Catalysed by cystathionine beta-synthase: cbs (KKHFBJBL_00895).

C1-unit interconversion, prokaryotes (module M00140, partly present)
(1) Tetrahydrofolate <=> 5,10-Methylenetetrahydrofolate. 5,10-Methylenetetrahydrofolate + Glycine + H2O <=> Tetrahydrofolate + L-Serine (R00945, EC 2.1.2.1). Catalysed by glycine hydroxymethyltransferase: glyA2 (KKHFBJBL_01287).
(2) 5,10-Methylenetetrahydrofolate <=> 5,10-Methenyltetrahydrofolate. 5,10-Methylenetetrahydrofolate + NADP+ <=> 5,10-Methenyltetrahydrofolate + NADPH (R01220, EC 1.5.1.5). Catalysed by methylenetetrahydrofolate dehydrogenase (NADP+) / methenyltetrahydrofolate cyclohydrolase: folD (KKHFBJBL_01859).
(3) 5,10-Methenyltetrahydrofolate <=> 10-Formyltetrahydrofolate. 5,10-Methenyltetrahydrofolate + H2O <=> 10-Formyltetrahydrofolate + H+ (R01655, EC 3.5.4.9). Catalysed by methylenetetrahydrofolate dehydrogenase (NADP+) / methenyltetrahydrofolate cyclohydrolase: folD.
(4) 10-Formyltetrahydrofolate <=> Tetrahydrofolate. Reaction R00943.

Further reactions
  L-Cystathionine => L-Cysteine. L-Cystathionine + H2O <=> L-Cysteine + Ammonia + 2-Oxobutanoate (R01001, EC 4.4.1.1). Catalysed by cystathionine gamma-lyase: metC_1 (KKHFBJBL_00896).
  5-Methyltetrahydrofolate <=> Tetrahydrofolate. 5-Methyltetrahydrofolate + L-Homocysteine <=> Tetrahydrofolate + L-Methionine (R00946, EC 2.1.1.13). Catalysed by 5-methyltetrahydrofolate--homocysteine methyltransferase: metH_1 (KKHFBJBL_01898), metH_2 (KKHFBJBL_01900).
  Tetrahydrofolate <=> 5,10-Methylenetetrahydrofolate. [Protein]-S8-aminomethyldihydrolipoyllysine + Tetrahydrofolate <=> Dihydrolipoylprotein + 5,10-Methylenetetrahydrofolate + Ammonia (R04125, EC 2.1.2.10). Catalysed by glycine cleavage system T protein (aminomethyltransferase): gcvT (KKHFBJBL_01969).
  5,10-Methylenetetrahydrofolate <=> Dihydrofolate. dUMP + 5,10-Methylenetetrahydrofolate <=> Dihydrofolate + dTMP (R02101, EC 2.1.1.45). Catalysed by thymidylate synthase: thyA (KKHFBJBL_01235).
  Dihydrofolate <=> Tetrahydrofolate. Tetrahydrofolate + NAD+ <=> Dihydrofolate + NADH + H+ (R00936, EC 1.5.1.3). Catalysed by dihydrofolate reductase: folA (KKHFBJBL_01232).
  Dihydrofolate <=> Tetrahydrofolate. Tetrahydrofolate + NADP+ <=> Dihydrofolate + NADPH + H+ (R00939, EC 1.5.1.3). Catalysed by dihydrofolate reductase: folA.
  5,10-Methylenetetrahydrofolate => 5-Methyltetrahydrofolate. 5-Methyltetrahydrofolate + NAD+ <=> 5,10-Methylenetetrahydrofolate + NADH + H+ (R07168, EC 1.5.1.54). Catalysed by methylenetetrahydrofolate reductase (NADH): metF (KKHFBJBL_01897).
  5,10-Methenyltetrahydrofolate => Folinic acid. Folinic acid <=> 5,10-Methenyltetrahydrofolate + H2O (R02300, EC 2.1.2.10). Catalysed by glycine cleavage system T protein (aminomethyltransferase): gcvT.
  Folinic acid => 5,10-Methenyltetrahydrofolate. ATP + Folinic acid + H+ <=> ADP + Orthophosphate + 5,10-Methenyltetrahydrofolate (R02301, EC 6.3.3.2). Catalysed by 5-formyltetrahydrofolate cyclo-ligase: ygfA (KKHFBJBL_00507).
  5,10-Methenyltetrahydrofolate => Tetrahydrofolate. 5'-Phosphoribosylglycinamide + 5,10-Methenyltetrahydrofolate + H2O <=> 5'-Phosphoribosyl-N-formylglycinamide + Tetrahydrofolate (R04326, EC 2.1.2.2). Catalysed by phosphoribosylglycinamide formyltransferase 1: purN (KKHFBJBL_01145).
  10-Formyltetrahydrofolate <=> Tetrahydrofolate. 10-Formyltetrahydrofolate + 5'-Phosphoribosylglycinamide <=> Tetrahydrofolate + 5'-Phosphoribosyl-N-formylglycinamide (R04325, EC 2.1.2.2). Catalysed by phosphoribosylglycinamide formyltransferase 1: purN.
  10-Formyltetrahydrofolate <=> Tetrahydrofolate. 10-Formyltetrahydrofolate + 1-(5'-Phosphoribosyl)-5-amino-4-imidazolecarboxamide <=> Tetrahydrofolate + 1-(5'-Phosphoribosyl)-5-formamido-4-imidazolecarboxamide (R04560, EC 2.1.2.3). Catalysed by phosphoribosylaminoimidazolecarboxamide formyltransferase / IMP cyclohydrolase: purH (KKHFBJBL_03041).
  Folate => Tetrahydrofolate. Tetrahydrofolate + 2 NAD+ <=> Folate + 2 NADH + 2 H+ (R00937, EC 1.5.1.3). Catalysed by dihydrofolate reductase: folA.
  Folate => Tetrahydrofolate. Tetrahydrofolate + 2 NADP+ <=> Folate + 2 NADPH + 2 H+ (R00940, EC 1.5.1.3). Catalysed by dihydrofolate reductase: folA.
  Folate <=> Dihydrofolate. Dihydrofolate + NAD+ <=> Folate + NADH + H+ (R02235, EC 1.5.1.3). Catalysed by dihydrofolate reductase: folA.
  Folate <=> Dihydrofolate. Dihydrofolate + NADP+ <=> Folate + NADPH + H+ (R02236, EC 1.5.1.3). Catalysed by dihydrofolate reductase: folA.

Other genes on the map
  gcvPA (KKHFBJBL_01967): glycine cleavage system P protein (glycine dehydrogenase) subunit 1 [K00282; EC 1.4.4.2]
  lpdV (KKHFBJBL_02625): Dihydrolipoyl dehydrogenase [K00382; EC 1.8.1.4]
  gcvH (KKHFBJBL_01968): glycine cleavage system H protein [K02437]

Modules complete in this genome
  Methionine degradation (M00035)
  Cysteine biosynthesis, homocysteine + serine => cysteine (M00338)
